483.52 (emmamglass/PATHGENN): Fatty acid biosynthesis
Organism: Neisseria cinerea
39 reactions and 20 genes.
The model file names no subsystems; reactions are grouped by the subsystem or pathway that their identifiers have in BiGG, VMH, KEGG or MetaCyc, so a group may be only a fragment of its pathway.
The model names genes by KEGG entries, such as bgm:CAL15_20670. These are probably homologs, not this organism's own genes.

- Palmitate + ATP + CoA => Palmitoyl-CoA + PPi + AMP + H+ in the cytosol. Acyl-Coenzyme A Ligase (EC 6.2.1.3), encoded by bgm:CAL15_20670 or ncz:NCTC10294_01020 or ncz:NCTC10294_00634.
- ATP + Acetyl-CoA + H2CO3 => Malonyl-CoA + ADP + Phosphate + H+ in the cytosol. ACCOACr (EC 6.4.1.2), encoded by ncz:NCTC10294_00312 or ncz:NCTC10294_01319 or ncz:NCTC10294_01321 or ncz:NCTC10294_00754.
- H+ + Malonyl-CoA + ACP <=> CoA + Malonyl-acyl-carrierprotein- in the cytosol. FabD (EC 2.3.1.39, 2.3.1.85, 2.3.1.86), encoded by ncz:NCTC10294_01789.
- Butyryl-ACP + Malonyl-acyl-carrierprotein- <=> 3-Oxohexanoyl-[acp] + ACP + CO2 in the cytosol. 3-oxo-hexanoyl-[acyl-carrier protein] synthase (EC 2.3.1.179, 2.3.1.180, 2.3.1.41), encoded by ncz:NCTC10294_01731 or ncz:NCTC10294_01166 or aok:A3BBH6_12050 or ncz:NCTC10294_01176 or mfla:GO485_08230 or dvn:HQ394_00695.
- NADP + D-3-Hydroxyhexanoyl-[acp] <=> NADPH + 3-Oxohexanoyl-[acp] in the cytosol. 3-Hydroxyhexanoyl-[Acyl-Carrier Protein] Reductase (EC 1.1.1.100, 2.3.1.85, 2.3.1.86), encoded by dwd:DSCW_59070 or ncz:NCTC10294_01165 or ncz:NCTC10294_01786.
- Myristoyl-ACP + Malonyl-acyl-carrierprotein- <=> 3-oxohexadecanoyl-acp + CO2 + ACP in the cytosol. 3-oxoacyl-[acyl-carrier-protein] synthase (EC 2.3.1.179, 2.3.1.180, 2.3.1.41), encoded by ncz:NCTC10294_01731 or ncz:NCTC10294_01166 or aok:A3BBH6_12050 or ncz:NCTC10294_01176 or mfla:GO485_08230 or dvn:HQ394_00695.
- NADP + 2 H+ + R-3-hydroxypalmitoyl-acyl-carrierprotein- <=> NADPH + 3-oxohexadecanoyl-acp in the cytosol. (3R)-3-Hydroxypalmitoyl-[acyl-carrier-protein]:NADP+ oxidoreductase (EC 1.1.1.100, 2.3.1.85, 2.3.1.86), encoded by dwd:DSCW_59070 or ncz:NCTC10294_01165 or ncz:NCTC10294_01786.
- Octanoyl-ACP + Malonyl-acyl-carrierprotein- <=> 3-oxodecanoyl-acp + CO2 + ACP in the cytosol. 3-oxo-decanoyl-[acyl-carrier protein] synthase (EC 2.3.1.179, 2.3.1.180, 2.3.1.41), encoded by ncz:NCTC10294_01731 or ncz:NCTC10294_01166 or aok:A3BBH6_12050 or ncz:NCTC10294_01176 or mfla:GO485_08230 or dvn:HQ394_00695.
- NADP + (R)-3-Hydroxydecanoyl-[acyl-carrier protein] <=> NADPH + H+ + 3-oxodecanoyl-acp in the cytosol. (3R)-3-Hydroxydecanoyl-[acyl-carrier-protein]:NADP+ oxidoreductase (EC 1.1.1.100, 2.3.1.85, 2.3.1.86), encoded by dwd:DSCW_59070 or ncz:NCTC10294_01165 or ncz:NCTC10294_01786.
- Dodecanoyl-ACP + Malonyl-acyl-carrierprotein- <=> 3-oxotetradecanoyl-acp + CO2 + ACP in the cytosol. Beta-Ketoacyl-Acp Synthetase (EC 2.3.1.179, 2.3.1.180, 2.3.1.41), encoded by ncz:NCTC10294_01731 or ncz:NCTC10294_01166 or aok:A3BBH6_12050 or ncz:NCTC10294_01176 or mfla:GO485_08230 or dvn:HQ394_00695.
- NADP + HMA <=> NADPH + 3-oxotetradecanoyl-acp in the cytosol. 3-Oxo-Meristoyl-[Acyl-Carrier Protein] Reductase (EC 1.1.1.100, 2.3.1.85, 2.3.1.86), encoded by dwd:DSCW_59070 or ncz:NCTC10294_01165 or ncz:NCTC10294_01786.
- Hexanoyl-ACP + H+ + Malonyl-acyl-carrierprotein- <=> 3-oxooctanoyl-acp + CO2 + ACP in the cytosol. 3-oxo-octanoyl-[acyl-carrier protein] synthase (EC 2.3.1.179, 2.3.1.180, 2.3.1.41), encoded by ncz:NCTC10294_01731 or ncz:NCTC10294_01166 or aok:A3BBH6_12050 or ncz:NCTC10294_01176 or mfla:GO485_08230 or dvn:HQ394_00695.
- NADP + (R)-3-Hydroxyoctanoyl-[acyl-carrier protein] <=> NADPH + H+ + 3-oxooctanoyl-acp in the cytosol. (3R)-3-Hydroxyoctanoyl-[acyl-carrier-protein]:NADP+ oxidoreductase (EC 1.1.1.100, 2.3.1.85, 2.3.1.86), encoded by dwd:DSCW_59070 or ncz:NCTC10294_01165 or ncz:NCTC10294_01786.
- Acetyl-ACP + Malonyl-acyl-carrierprotein- <=> Acetoacetyl-ACP + CO2 + ACP in the cytosol. Acetoacetyl-[Acyl-Carrier Protein] Synthase (EC 2.3.1.179, 2.3.1.180, 2.3.1.41), encoded by ncz:NCTC10294_01731 or ncz:NCTC10294_01166 or aok:A3BBH6_12050 or ncz:NCTC10294_01176 or mfla:GO485_08230 or dvn:HQ394_00695.
- NADP + (R)-3-Hydroxybutanoyl-[acyl-carrier protein] <=> NADPH + Acetoacetyl-ACP in the cytosol. (3R)-3-Hydroxybutanoyl-[acyl-carrier protein]:NADP+ oxidoreductase (EC 1.1.1.100, 2.3.1.85, 2.3.1.86), encoded by dwd:DSCW_59070 or ncz:NCTC10294_01165 or ncz:NCTC10294_01786.
- Decanoyl-ACP + Malonyl-acyl-carrierprotein- <=> 3-oxododecanoyl-acp + CO2 + ACP in the cytosol. 3-oxo-dodecanoyl-[acyl-carrier protein] synthase (EC 2.3.1.179, 2.3.1.180, 2.3.1.41), encoded by ncz:NCTC10294_01731 or ncz:NCTC10294_01166 or aok:A3BBH6_12050 or ncz:NCTC10294_01176 or mfla:GO485_08230 or dvn:HQ394_00695.
- NADP + D-3-Hydroxydodecanoyl-[acp] <=> NADPH + 3-oxododecanoyl-acp in the cytosol. 3-Oxo-Dodecanoyl-[Acyl-Carrier Protein] Reductase (EC 1.1.1.100, 2.3.1.85, 2.3.1.86), encoded by dwd:DSCW_59070 or ncz:NCTC10294_01165 or ncz:NCTC10294_01786.
- hexadecanoyl-acp + H+ + Malonyl-acyl-carrierprotein- <=> 3-Oxostearoyl-[acp] + CO2 + ACP in the cytosol. 3-Oxoacyl-[Acyl-Carrier-Protein] Synthase Homolog (EC 2.3.1.-, 2.3.1.179, 2.3.1.41), encoded by ncz:NCTC10294_01731 or ncz:NCTC10294_01166 or aok:A3BBH6_12050 or ncz:NCTC10294_01176 or mfla:GO485_08230 or dvn:HQ394_00695.
- (R)-3-Hydroxyoctanoyl-[acyl-carrier protein] <=> (2E)-Octenoyl-[acp] + H2O in the cytosol. Fatty-Acid Synthase (EC 2.3.1.85, 2.3.1.86, 4.2.1.58), encoded by dtx:ATSB10_15310 or ncz:NCTC10294_01696.
- NADPH + H+ + (2E)-Octenoyl-[acp] <=> NADP + Octanoyl-ACP in the cytosol. Enoyl-[Acyl-Carrier-Protein] Reductase (Nadph) (N-C8:0) (EC 1.3.1.10, 1.3.1.39, 2.3.1.85), encoded by ncz:NCTC10294_00049.
- NAD + Octanoyl-ACP <=> NADH + H+ + (2E)-Octenoyl-[acp] in the cytosol. Trans Oct-2-Enoyl-[Acp] Reductase (EC 1.3.1.9, 2.3.1.86), encoded by ncz:NCTC10294_00049.
- D-3-Hydroxyhexanoyl-[acp] <=> (2E)-Hexenoyl-[acp] + H2O in the cytosol. Fatty-Acid Synthase (EC 2.3.1.85, 2.3.1.86, 4.2.1.58), encoded by dtx:ATSB10_15310 or ncz:NCTC10294_01696.
- NADPH + H+ + (2E)-Hexenoyl-[acp] <=> NADP + Hexanoyl-ACP in the cytosol. Enoyl-[Acyl-Carrier-Protein] Reductase (Nadph) (N-C6:0) (EC 1.3.1.10, 1.3.1.39, 2.3.1.85), encoded by ncz:NCTC10294_00049.
- NAD + Hexanoyl-ACP <=> NADH + H+ + (2E)-Hexenoyl-[acp] in the cytosol. Trans Hex-2-Enoyl-[Acp]-Reductase (EC 1.3.1.9, 2.3.1.86), encoded by ncz:NCTC10294_00049.
- (R)-3-Hydroxydecanoyl-[acyl-carrier protein] <=> (2E)-Decenoyl-[acp] + H2O + H+ in the cytosol. Fatty-Acid Synthase (EC 2.3.1.85, 2.3.1.86, 4.2.1.58), encoded by dtx:ATSB10_15310 or ncz:NCTC10294_01696.
- NAD + Decanoyl-ACP <=> NADH + 2 H+ + (2E)-Decenoyl-[acp] in the cytosol. 2enoyl-acp reductase (c10:0) (EC 1.3.1.9, 2.3.1.86), encoded by ncz:NCTC10294_00049.
- NADPH + 2 H+ + (2E)-Decenoyl-[acp] <=> NADP + Decanoyl-ACP in the cytosol. Enoyl-[Acyl-Carrier-Protein] Reductase (Nadph) (N-C10:0) (EC 1.3.1.10, 2.3.1.85), encoded by ncz:NCTC10294_00049.
- (R)-3-Hydroxybutanoyl-[acyl-carrier protein] <=> But-2-enoyl-[acyl-carrier protein] + H2O in the cytosol. Crotonoyl-[Acyl-Carrier-Protein] Hydratase (EC 4.2.1.58), encoded by dtx:ATSB10_15310 or ncz:NCTC10294_01696.
- NAD + Butyryl-ACP <=> NADH + 2 H+ + But-2-enoyl-[acyl-carrier protein] in the cytosol. 2enoyl-acp reductase (c4:0) (EC 1.3.1.9, 2.3.1.86), encoded by ncz:NCTC10294_00049.
- NADPH + 2 H+ + But-2-enoyl-[acyl-carrier protein] <=> NADP + Butyryl-ACP in the cytosol. Enoyl-[Acyl-Carrier-Protein] Reductase (Nadph) (N-C4:0) (EC 1.3.1.10), encoded by ncz:NCTC10294_00049.
- D-3-Hydroxydodecanoyl-[acp] <=> (2E)-Dodecenoyl-[acp] + H2O in the cytosol. Fatty-Acid Synthase (EC 2.3.1.85, 2.3.1.86, 4.2.1.58), encoded by dtx:ATSB10_15310 or ncz:NCTC10294_01696.
- NAD + Dodecanoyl-ACP <=> NADH + 2 H+ + (2E)-Dodecenoyl-[acp] in the cytosol. Trans Dodec-2-Enoyl-[Acp] Reductase (EC 1.3.1.9, 2.3.1.86), encoded by ncz:NCTC10294_00049.
- NADPH + 2 H+ + (2E)-Dodecenoyl-[acp] <=> NADP + Dodecanoyl-ACP in the cytosol. Enoyl-[Acyl-Carrier-Protein] Reductase (Nadph) (N-C12:0) (EC 1.3.1.10, 1.3.1.39, 2.3.1.85), encoded by ncz:NCTC10294_00049.
- HMA <=> (2E)-Tetradecenoyl-[acp] + H2O in the cytosol. Fatty-Acid Synthase (EC 2.3.1.85, 2.3.1.86, 4.2.1.59), encoded by dtx:ATSB10_15310 or ncz:NCTC10294_01696.
- NAD + Myristoyl-ACP <=> NADH + 2 H+ + (2E)-Tetradecenoyl-[acp] in the cytosol. C-acyltransferase(decarboxylating, oxoacyl- and enoyl-reducing) (EC 1.3.1.9, 2.3.1.86), encoded by ncz:NCTC10294_00049.
- NADP + Myristoyl-ACP <=> NADPH + 2 H+ + (2E)-Tetradecenoyl-[acp] in the cytosol. C-acyltransferase(decarboxylating, oxoacyl- and enoyl-reducing and (EC 1.3.1.10, 2.3.1.85), encoded by ncz:NCTC10294_00049.
- R-3-hydroxypalmitoyl-acyl-carrierprotein- + 2 H+ <=> (2E)-Hexadecenoyl-[acp] + H2O in the cytosol. Fatty-Acid Synthase (EC 2.3.1.85, 2.3.1.86, 4.2.1.61), encoded by dtx:ATSB10_15310 or ncz:NCTC10294_01696.
- NADPH + H+ + (2E)-Hexadecenoyl-[acp] <=> NADP + hexadecanoyl-acp in the cytosol. Hexadecanoyl-[Acyl-Carrier Protein:Malonyl-Coa (EC 1.3.1.10, 2.3.1.85), encoded by ncz:NCTC10294_00049.
- NAD + hexadecanoyl-acp <=> NADH + H+ + (2E)-Hexadecenoyl-[acp] in the cytosol. 2enoyl-acp reductase (c16:0) (EC 1.3.1.9, 2.3.1.86), encoded by ncz:NCTC10294_00049.

Genes: ncz:NCTC10294_01731, ncz:NCTC10294_01166, aok:A3BBH6_12050, ncz:NCTC10294_01176, mfla:GO485_08230, dvn:HQ394_00695, bgm:CAL15_20670, ncz:NCTC10294_01020, ncz:NCTC10294_00634, ncz:NCTC10294_00312, ncz:NCTC10294_01319, ncz:NCTC10294_01321, ncz:NCTC10294_00754, dtx:ATSB10_15310, ncz:NCTC10294_01696, dwd:DSCW_59070, ncz:NCTC10294_01165, ncz:NCTC10294_01786, ncz:NCTC10294_01789, ncz:NCTC10294_00049